Fatty acid metabolism - Staphylococcus aureus subsp. aureus ECT-R 2 (MSSA)
KEGG pathway suc01212
Organism: Staphylococcus aureus subsp. aureus ECT-R 2 (MSSA) (Prokaryotes > Bacteria > Bacilli > Staphylococcus)
The steps and any description are KEGG's general ones. This genome's genes are matched to them by orthology.
Class: Pathway map

## Fatty acid biosynthesis, elongation (module M00083, complete in this genome)
(1) Acetyl-[acyl-carrier protein] + Malonyl-[acyl-carrier protein] => Acetoacetyl-[acp]. Acetyl-[acyl-carrier protein] + Malonyl-[acyl-carrier protein] <=> Acetoacetyl-[acp] + CO2 + Acyl-carrier protein (R04355, EC 2.3.1.179). Catalysed by 3-oxoacyl-[acyl-carrier-protein] synthase II: fabF (ECTR2_839).
(2) Acetoacetyl-[acp] => (3R)-3-Hydroxybutanoyl-[acyl-carrier protein]. (3R)-3-Hydroxybutanoyl-[acyl-carrier protein] + NADP+ <=> Acetoacetyl-[acp] + NADPH + H+ (R04533, EC 1.1.1.100). Catalysed by 3-oxoacyl-[acyl-carrier protein] reductase: fabG (ECTR2_1087), ECTR2_1136.
(3) (3R)-3-Hydroxybutanoyl-[acyl-carrier protein] => But-2-enoyl-[acyl-carrier protein]. (3R)-3-Hydroxybutanoyl-[acyl-carrier protein] <=> But-2-enoyl-[acyl-carrier protein] + H2O (R04428, EC 4.2.1.59). Catalysed by 3-hydroxyacyl-[acyl-carrier-protein] dehydratase: fabZ (ECTR2_1955).
(4) But-2-enoyl-[acyl-carrier protein] => Butyryl-[acp]. Butyryl-[acp] + NAD+ <=> But-2-enoyl-[acyl-carrier protein] + NADH + H+ (R04429, EC 1.3.1.9). Catalysed by enoyl-[acyl-carrier protein] reductase I: ECTR2_865. Alternatively: Butyryl-[acp] + NADP+ <=> But-2-enoyl-[acyl-carrier protein] + NADPH + H+ (R04430, EC 1.3.1.10). Catalysed by enoyl-[acyl-carrier protein] reductase I: ECTR2_865.
(5) Butyryl-[acp] + Malonyl-[acyl-carrier protein] => 3-Oxohexanoyl-[acp]. Butyryl-[acp] + Malonyl-[acyl-carrier protein] <=> 3-Oxohexanoyl-[acp] + CO2 + Acyl-carrier protein (R04952, EC 2.3.1.179). Catalysed by 3-oxoacyl-[acyl-carrier-protein] synthase II: fabF.
(6) 3-Oxohexanoyl-[acp] => (3R)-3-Hydroxyhexanoyl-[acyl-carrier protein]. (3R)-3-Hydroxyhexanoyl-[acyl-carrier protein] + NADP+ <=> 3-Oxohexanoyl-[acp] + NADPH + H+ (R04953, EC 1.1.1.100). Catalysed by 3-oxoacyl-[acyl-carrier protein] reductase: fabG, ECTR2_1136.
(7) (3R)-3-Hydroxyhexanoyl-[acyl-carrier protein] => trans-Hex-2-enoyl-[acp]. (3R)-3-Hydroxyhexanoyl-[acyl-carrier protein] <=> trans-Hex-2-enoyl-[acp] + H2O (R04954, EC 4.2.1.59). Catalysed by 3-hydroxyacyl-[acyl-carrier-protein] dehydratase: fabZ.
(8) trans-Hex-2-enoyl-[acp] => Hexanoyl-[acp]. Hexanoyl-[acp] + NAD+ <=> trans-Hex-2-enoyl-[acp] + NADH + H+ (R04955, EC 1.3.1.9). Catalysed by enoyl-[acyl-carrier protein] reductase I: ECTR2_865. Alternatively: Hexanoyl-[acp] + NADP+ <=> trans-Hex-2-enoyl-[acp] + NADPH + H+ (R04956, EC 1.3.1.10). Catalysed by enoyl-[acyl-carrier protein] reductase I: ECTR2_865.
(9) Hexanoyl-[acp] + Malonyl-[acyl-carrier protein] => 3-Oxooctanoyl-[acp]. Hexanoyl-[acp] + Malonyl-[acyl-carrier protein] <=> 3-Oxooctanoyl-[acp] + CO2 + Acyl-carrier protein (R04957, EC 2.3.1.179). Catalysed by 3-oxoacyl-[acyl-carrier-protein] synthase II: fabF.
(10) 3-Oxooctanoyl-[acp] => (3R)-3-Hydroxyoctanoyl-[acyl-carrier protein]. (3R)-3-Hydroxyoctanoyl-[acyl-carrier protein] + NADP+ <=> 3-Oxooctanoyl-[acp] + NADPH + H+ (R04536, EC 1.1.1.100). Catalysed by 3-oxoacyl-[acyl-carrier protein] reductase: fabG, ECTR2_1136.
(11) (3R)-3-Hydroxyoctanoyl-[acyl-carrier protein] => trans-Oct-2-enoyl-[acp]. (3R)-3-Hydroxyoctanoyl-[acyl-carrier protein] <=> trans-Oct-2-enoyl-[acp] + H2O (R04537, EC 4.2.1.59). Catalysed by 3-hydroxyacyl-[acyl-carrier-protein] dehydratase: fabZ.
(12) trans-Oct-2-enoyl-[acp] => Octanoyl-[acp]. Octanoyl-[acp] + NAD+ <=> trans-Oct-2-enoyl-[acp] + NADH + H+ (R04958, EC 1.3.1.9). Catalysed by enoyl-[acyl-carrier protein] reductase I: ECTR2_865. Alternatively: Octanoyl-[acp] + NADP+ <=> trans-Oct-2-enoyl-[acp] + NADPH + H+ (R04959, EC 1.3.1.10). Catalysed by enoyl-[acyl-carrier protein] reductase I: ECTR2_865.
(13) Octanoyl-[acp] + Malonyl-[acyl-carrier protein] => 3-Oxodecanoyl-[acp]. Octanoyl-[acp] + Malonyl-[acyl-carrier protein] <=> 3-Oxodecanoyl-[acp] + CO2 + Acyl-carrier protein (R04960, EC 2.3.1.179). Catalysed by 3-oxoacyl-[acyl-carrier-protein] synthase II: fabF.
(14) 3-Oxodecanoyl-[acp] => (3R)-3-Hydroxydecanoyl-[acyl-carrier protein]. (3R)-3-Hydroxydecanoyl-[acyl-carrier protein] + NADP+ <=> 3-Oxodecanoyl-[acp] + NADPH (R04534, EC 1.1.1.100). Catalysed by 3-oxoacyl-[acyl-carrier protein] reductase: fabG, ECTR2_1136.
(15) (3R)-3-Hydroxydecanoyl-[acyl-carrier protein] => trans-Dec-2-enoyl-[acp]. (3R)-3-Hydroxydecanoyl-[acyl-carrier protein] <=> trans-Dec-2-enoyl-[acp] + H2O (R04535, EC 4.2.1.59). Catalysed by 3-hydroxyacyl-[acyl-carrier-protein] dehydratase: fabZ.
(16) trans-Dec-2-enoyl-[acp] => Decanoyl-[acp]. Decanoyl-[acp] + NAD+ <=> trans-Dec-2-enoyl-[acp] + NADH + H+ (R04961, EC 1.3.1.9). Catalysed by enoyl-[acyl-carrier protein] reductase I: ECTR2_865. Alternatively: Decanoyl-[acp] + NADP+ <=> trans-Dec-2-enoyl-[acp] + NADPH + H+ (R04962, EC 1.3.1.10). Catalysed by enoyl-[acyl-carrier protein] reductase I: ECTR2_865.
(17) Decanoyl-[acp] + Malonyl-[acyl-carrier protein] => 3-Oxododecanoyl-[acp]. Decanoyl-[acp] + Malonyl-[acyl-carrier protein] <=> 3-Oxododecanoyl-[acp] + CO2 + Acyl-carrier protein (R04963, EC 2.3.1.179). Catalysed by 3-oxoacyl-[acyl-carrier-protein] synthase II: fabF.
(18) 3-Oxododecanoyl-[acp] => (3R)-3-Hydroxydodecanoyl-[acyl-carrier protein]. (3R)-3-Hydroxydodecanoyl-[acyl-carrier protein] + NADP+ <=> 3-Oxododecanoyl-[acp] + NADPH + H+ (R04964, EC 1.1.1.100). Catalysed by 3-oxoacyl-[acyl-carrier protein] reductase: fabG, ECTR2_1136.
(19) (3R)-3-Hydroxydodecanoyl-[acyl-carrier protein] => trans-Dodec-2-enoyl-[acp]. (3R)-3-Hydroxydodecanoyl-[acyl-carrier protein] <=> trans-Dodec-2-enoyl-[acp] + H2O (R04965, EC 4.2.1.59). Catalysed by 3-hydroxyacyl-[acyl-carrier-protein] dehydratase: fabZ.
(20) trans-Dodec-2-enoyl-[acp] => Dodecanoyl-[acyl-carrier protein]. Dodecanoyl-[acyl-carrier protein] + NAD+ <=> trans-Dodec-2-enoyl-[acp] + NADH + H+ (R04724, EC 1.3.1.9). Catalysed by enoyl-[acyl-carrier protein] reductase I: ECTR2_865. Alternatively: Dodecanoyl-[acyl-carrier protein] + NADP+ <=> trans-Dodec-2-enoyl-[acp] + NADPH + H+ (R04725, EC 1.3.1.10). Catalysed by enoyl-[acyl-carrier protein] reductase I: ECTR2_865.
(21) Dodecanoyl-[acyl-carrier protein] + Malonyl-[acyl-carrier protein] => 3-Oxotetradecanoyl-[acp]. Dodecanoyl-[acyl-carrier protein] + Malonyl-[acyl-carrier protein] <=> 3-Oxotetradecanoyl-[acp] + CO2 + Acyl-carrier protein (R04726, EC 2.3.1.179). Catalysed by 3-oxoacyl-[acyl-carrier-protein] synthase II: fabF.
(22) 3-Oxotetradecanoyl-[acp] => (3R)-3-Hydroxytetradecanoyl-[acyl-carrier protein]. (3R)-3-Hydroxytetradecanoyl-[acyl-carrier protein] + NADP+ <=> 3-Oxotetradecanoyl-[acp] + NADPH + H+ (R04566, EC 1.1.1.100). Catalysed by 3-oxoacyl-[acyl-carrier protein] reductase: fabG, ECTR2_1136.
(23) (3R)-3-Hydroxytetradecanoyl-[acyl-carrier protein] => trans-Tetradec-2-enoyl-[acp]. (3R)-3-Hydroxytetradecanoyl-[acyl-carrier protein] <=> trans-Tetradec-2-enoyl-[acp] + H2O (R04568, EC 4.2.1.59). Catalysed by 3-hydroxyacyl-[acyl-carrier-protein] dehydratase: fabZ.
(24) trans-Tetradec-2-enoyl-[acp] => Tetradecanoyl-[acp]. Tetradecanoyl-[acp] + NAD+ <=> trans-Tetradec-2-enoyl-[acp] + NADH + H+ (R04966, EC 1.3.1.9). Catalysed by enoyl-[acyl-carrier protein] reductase I: ECTR2_865. Alternatively: Tetradecanoyl-[acp] + NADP+ <=> trans-Tetradec-2-enoyl-[acp] + NADPH + H+ (R04967, EC 1.3.1.10). Catalysed by enoyl-[acyl-carrier protein] reductase I: ECTR2_865.
(25) Tetradecanoyl-[acp] + Malonyl-[acyl-carrier protein] => 3-Oxohexadecanoyl-[acp]. Tetradecanoyl-[acp] + Malonyl-[acyl-carrier protein] <=> 3-Oxohexadecanoyl-[acp] + CO2 + Acyl-carrier protein (R04968, EC 2.3.1.179). Catalysed by 3-oxoacyl-[acyl-carrier-protein] synthase II: fabF.
(26) 3-Oxohexadecanoyl-[acp] => (3R)-3-Hydroxypalmitoyl-[acyl-carrier protein]. (3R)-3-Hydroxypalmitoyl-[acyl-carrier protein] + NADP+ <=> 3-Oxohexadecanoyl-[acp] + NADPH + H+ (R04543, EC 1.1.1.100). Catalysed by 3-oxoacyl-[acyl-carrier protein] reductase: fabG, ECTR2_1136.
(27) (3R)-3-Hydroxypalmitoyl-[acyl-carrier protein] => trans-Hexadec-2-enoyl-[acp]. (3R)-3-Hydroxypalmitoyl-[acyl-carrier protein] <=> trans-Hexadec-2-enoyl-[acp] + H2O (R04544, EC 4.2.1.59). Catalysed by 3-hydroxyacyl-[acyl-carrier-protein] dehydratase: fabZ.
(28) trans-Hexadec-2-enoyl-[acp] => Hexadecanoyl-[acp]. Hexadecanoyl-[acp] + NAD+ <=> trans-Hexadec-2-enoyl-[acp] + NADH + H+ (R04969, EC 1.3.1.9). Catalysed by enoyl-[acyl-carrier protein] reductase I: ECTR2_865. Alternatively: Hexadecanoyl-[acp] + NADP+ <=> trans-Hexadec-2-enoyl-[acp] + NADPH + H+ (R04970, EC 1.3.1.10). Catalysed by enoyl-[acyl-carrier protein] reductase I: ECTR2_865.

## Fatty acid biosynthesis, initiation (module M00082, complete in this genome)
(1) Acetyl-CoA => Malonyl-CoA. ATP + Acetyl-CoA + HCO3- <=> ADP + Orthophosphate + Malonyl-CoA (R00742, EC 6.4.1.2). Catalysed by acetyl-CoA carboxylase, biotin carboxylase subunit: accC (ECTR2_1378), ECTR2_1455; acetyl-CoA carboxylase carboxyl transferase subunit alpha: accA (ECTR2_1539); acetyl-CoA carboxylase carboxyl transferase subunit beta: accD (ECTR2_1540); acetyl-CoA carboxylase biotin carboxyl carrier protein: accB (ECTR2_1379), ECTR2_1456.
(2) Malonyl-CoA => Malonyl-[acyl-carrier protein]. Malonyl-CoA + Acyl-carrier protein <=> CoA + Malonyl-[acyl-carrier protein] (R01626, EC 2.3.1.39). Catalysed by [acyl-carrier-protein] S-malonyltransferase: fabD (ECTR2_1086).
(3) From the substrate of step 1: Acetyl-CoA => Acetyl-[acyl-carrier protein]. Reaction R01624. No gene is listed for this step.
(4) Acetyl-[acyl-carrier protein] + Malonyl-[acyl-carrier protein] => Acetoacetyl-[acp]. Reaction R04355 (fabF), as in step 1 of module M00083.
* Alternative to steps 3-4: Acetyl-CoA + Malonyl-[acyl-carrier protein] => Acetoacetyl-[acp]. Acetyl-CoA + Malonyl-[acyl-carrier protein] <=> Acetoacetyl-[acp] + CoA + CO2 (R10707, EC 2.3.1.180). Catalysed by 3-oxoacyl-[acyl-carrier-protein] synthase III: fabH (ECTR2_838).

## Further reactions
* (S)-3-Hydroxyhexadecanoyl-CoA <=> 3-Oxopalmitoyl-CoA. (S)-3-Hydroxyhexadecanoyl-CoA + NAD+ <=> 3-Oxopalmitoyl-CoA + NADH + H+ (R04737, EC 1.1.1.35). Catalysed by 3-hydroxyacyl-CoA dehydrogenase: ECTR2_192.
* 3-Oxopalmitoyl-CoA <=> Tetradecanoyl-CoA + Acetyl-CoA. Tetradecanoyl-CoA + Acetyl-CoA <=> CoA + 3-Oxopalmitoyl-CoA (R03991, EC 2.3.1.16). Catalysed by acetyl-CoA acyltransferase: ECTR2_191.
* (S)-3-Hydroxytetradecanoyl-CoA <=> 3-Oxotetradecanoyl-CoA. (S)-3-Hydroxytetradecanoyl-CoA + NAD+ <=> 3-Oxotetradecanoyl-CoA + NADH (R04739, EC 1.1.1.35). Catalysed by 3-hydroxyacyl-CoA dehydrogenase: ECTR2_192.
* 3-Oxotetradecanoyl-CoA <=> Lauroyl-CoA + Acetyl-CoA. Lauroyl-CoA + Acetyl-CoA <=> CoA + 3-Oxotetradecanoyl-CoA (R03858, EC 2.3.1.16). Catalysed by acetyl-CoA acyltransferase: ECTR2_191.
* (S)-3-Hydroxydodecanoyl-CoA <=> 3-Oxododecanoyl-CoA. (S)-3-Hydroxydodecanoyl-CoA + NAD+ <=> 3-Oxododecanoyl-CoA + NADH + H+ (R04741, EC 1.1.1.35). Catalysed by 3-hydroxyacyl-CoA dehydrogenase: ECTR2_192.
* 3-Oxododecanoyl-CoA <=> Decanoyl-CoA + Acetyl-CoA. Decanoyl-CoA + Acetyl-CoA <=> CoA + 3-Oxododecanoyl-CoA (R04742, EC 2.3.1.16). Catalysed by acetyl-CoA acyltransferase: ECTR2_191.
* (S)-Hydroxydecanoyl-CoA <=> 3-Oxodecanoyl-CoA. (S)-Hydroxydecanoyl-CoA + NAD+ <=> 3-Oxodecanoyl-CoA + NADH + H+ (R04743, EC 1.1.1.35). Catalysed by 3-hydroxyacyl-CoA dehydrogenase: ECTR2_192.
* 3-Oxodecanoyl-CoA <=> Octanoyl-CoA + Acetyl-CoA. Octanoyl-CoA + Acetyl-CoA <=> CoA + 3-Oxodecanoyl-CoA (R03778, EC 2.3.1.16). Catalysed by acetyl-CoA acyltransferase: ECTR2_191.
* (S)-3-Hydroxyoctanoyl-CoA <=> 3-Oxooctanoyl-CoA. (S)-3-Hydroxyoctanoyl-CoA + NAD+ <=> 3-Oxooctanoyl-CoA + NADH + H+ (R04745, EC 1.1.1.35). Catalysed by 3-hydroxyacyl-CoA dehydrogenase: ECTR2_192.
* 3-Oxooctanoyl-CoA <=> Hexanoyl-CoA + Acetyl-CoA. Hexanoyl-CoA + Acetyl-CoA <=> CoA + 3-Oxooctanoyl-CoA (R04747, EC 2.3.1.16). Catalysed by acetyl-CoA acyltransferase: ECTR2_191.
* (S)-Hydroxyhexanoyl-CoA <=> 3-Oxohexanoyl-CoA. (S)-Hydroxyhexanoyl-CoA + NAD+ <=> 3-Oxohexanoyl-CoA + NADH + H+ (R04748, EC 1.1.1.35). Catalysed by 3-hydroxyacyl-CoA dehydrogenase: ECTR2_192.
* 3-Oxohexanoyl-CoA <=> Butanoyl-CoA + Acetyl-CoA. Acetyl-CoA + Butanoyl-CoA <=> CoA + 3-Oxohexanoyl-CoA (R01177, EC 2.3.1.16, 2.3.1.9). Catalysed by acetyl-CoA C-acetyltransferase: ECTR2_315, ECTR2_529; acetyl-CoA acyltransferase: ECTR2_191.
* (S)-3-Hydroxybutanoyl-CoA <=> Acetoacetyl-CoA. (S)-3-Hydroxybutanoyl-CoA + NAD+ <=> Acetoacetyl-CoA + NADH + H+ (R01975, EC 1.1.1.35). Catalysed by 3-hydroxyacyl-CoA dehydrogenase: ECTR2_192.
* Acetoacetyl-CoA <=> Acetyl-CoA. 2 Acetyl-CoA <=> CoA + Acetoacetyl-CoA (R00238, EC 2.3.1.16, 2.3.1.9). Catalysed by acetyl-CoA C-acetyltransferase: ECTR2_315, ECTR2_529; acetyl-CoA acyltransferase: ECTR2_191.
* Hexadecanoic acid => Palmitoyl-CoA. ATP + Hexadecanoic acid + CoA <=> AMP + Palmitoyl-CoA + Diphosphate (R01280, EC 6.2.1.3). Catalysed by long-chain-fatty-acid---CoA ligase: ECTR2_194.
* Hexadecanoyl-[acp] => 3-Oxostearoyl-[acp]. Hexadecanoyl-[acp] + Malonyl-[acyl-carrier protein] <=> 3-Oxostearoyl-[acp] + Acyl-carrier protein + CO2 (R07762, EC 2.3.1.179). Catalysed by 3-oxoacyl-[acyl-carrier-protein] synthase II: fabF.
* 3-Oxostearoyl-[acp] => (3R)-3-Hydroxyoctadecanoyl-[acyl-carrier protein]. 3-Oxostearoyl-[acp] + NADPH + H+ <=> (3R)-3-Hydroxyoctadecanoyl-[acyl-carrier protein] + NADP+ (R07763, EC 1.1.1.100). Catalysed by 3-oxoacyl-[acyl-carrier protein] reductase: fabG, ECTR2_1136.
* (3R)-3-Hydroxyoctadecanoyl-[acyl-carrier protein] => (2E)-Octadecenoyl-[acp]. (3R)-3-Hydroxyoctadecanoyl-[acyl-carrier protein] <=> (2E)-Octadecenoyl-[acp] + H2O (R07764, EC 2.3.1.-, 4.2.1.-). Catalysed by 3-hydroxyacyl-[acyl-carrier-protein] dehydratase: fabZ.
* (2E)-Octadecenoyl-[acp] => Octadecanoyl-[acyl-carrier protein]. (2E)-Octadecenoyl-[acp] + NADH + H+ <=> Octadecanoyl-[acyl-carrier protein] + NAD+ (R07765, EC 1.3.1.9). Catalysed by enoyl-[acyl-carrier protein] reductase I: ECTR2_865.

## Modules complete in this genome
* beta-Oxidation, acyl-CoA synthesis (M00086)
* Fatty acid biosynthesis, initiation (M00082)
* Fatty acid biosynthesis, elongation (M00083)
